Fructose and mannose metabolism - Wolbachia endosymbiont of Howardula sp. HA_SPA
KEGG pathway wenh00051
Organism: Wolbachia endosymbiont of Howardula sp. HA_SPA (Prokaryotes > Bacteria > Alphaproteobacteria > Wolbachia)
Genes are placed on KEGG's reference pathway by orthology. The organism may not use every step.
Only part of this genome's gene assignments is listed here.
Class: Metabolism > Carbohydrate metabolism

[Reactions]
* D-Fructose 1,6-bisphosphate => D-Fructose 6-phosphate. D-Fructose 1,6-bisphosphate + H2O <=> D-Fructose 6-phosphate + Orthophosphate (R00762, EC 3.1.3.11). Catalysed by fructose-1,6-bisphosphatase II: glpX (MC061_01295).
